Pathway: Biosynthesis of secondary metabolites - Bacillus subtilis BSn5 (part 2 of 3)
KEGG pathway bsn01110
Organism: Bacillus subtilis BSn5 (Prokaryotes > Bacteria > Bacilli > Bacillus)
Genes are placed on KEGG's reference pathway by orthology. The organism may not use every step.
Only part of this genome's gene assignments is listed here.

[Lysine biosynthesis, DAP aminotransferase pathway, aspartate => lysine (module M00527, partly present)]
Step 2: 4-Phospho-L-aspartate <=> L-Aspartate 4-semialdehyde. Reaction R02291 (BSn5_20490), as in step 2 of module M00018.
Step 3: L-Aspartate 4-semialdehyde <=> (2S,4S)-4-Hydroxy-2,3,4,5-tetrahydrodipicolinate. L-Aspartate 4-semialdehyde + Pyruvate <=> (2S,4S)-4-Hydroxy-2,3,4,5-tetrahydrodipicolinate + H2O (R10147, EC 4.3.3.7). Catalysed by 4-hydroxy-tetrahydrodipicolinate synthase: BSn5_20500.
Step 4: (2S,4S)-4-Hydroxy-2,3,4,5-tetrahydrodipicolinate <=> 2,3,4,5-Tetrahydrodipicolinate. 2,3,4,5-Tetrahydrodipicolinate + NAD+ + H2O <=> (2S,4S)-4-Hydroxy-2,3,4,5-tetrahydrodipicolinate + NADH + H+ (R04198, EC 1.17.1.8). Catalysed by 4-hydroxy-tetrahydrodipicolinate reductase: BSn5_01720. Alternatively: 2,3,4,5-Tetrahydrodipicolinate + NADP+ + H2O <=> (2S,4S)-4-Hydroxy-2,3,4,5-tetrahydrodipicolinate + NADPH + H+ (R04199, EC 1.17.1.8). Catalysed by 4-hydroxy-tetrahydrodipicolinate reductase: BSn5_01720.
Step 5: 2,3,4,5-Tetrahydrodipicolinate <=> LL-2,6-Diaminoheptanedioate. Reaction R07613.
Step 6: LL-2,6-Diaminoheptanedioate <=> meso-2,6-Diaminoheptanedioate (R02735, EC 5.1.1.7). Catalysed by diaminopimelate epimerase: dapF (BSn5_06975).
Step 7: meso-2,6-Diaminoheptanedioate <=> L-Lysine. meso-2,6-Diaminoheptanedioate <=> L-Lysine + CO2 (R00451, EC 4.1.1.20). Catalysed by diaminopimelate decarboxylase: BSn5_02195.

[Tryptophan biosynthesis, chorismate => tryptophan (module M00023, partly present)]
Step 1: Chorismate <=> Anthranilate. Chorismate + Ammonia <=> Anthranilate + Pyruvate + H2O (R00985, EC 4.1.3.27). Catalysed by anthranilate synthase component I: BSn5_01815. Alternatively: Chorismate + L-Glutamine <=> Anthranilate + Pyruvate + L-Glutamate (R00986, EC 4.1.3.27). Catalysed by anthranilate synthase component I: BSn5_01815.
Step 2: Anthranilate <=> N-(5-Phospho-D-ribosyl)anthranilate. N-(5-Phospho-D-ribosyl)anthranilate + Diphosphate <=> Anthranilate + 5-Phospho-alpha-D-ribose 1-diphosphate (R01073, EC 2.4.2.18). Catalysed by anthranilate phosphoribosyltransferase: trpD (BSn5_01810).
Step 3: N-(5-Phospho-D-ribosyl)anthranilate <=> 1-(2-Carboxyphenylamino)-1-deoxy-D-ribulose 5-phosphate (R03509, EC 5.3.1.24). Catalysed by phosphoribosylanthranilate isomerase: BSn5_01800.
Step 4: 1-(2-Carboxyphenylamino)-1-deoxy-D-ribulose 5-phosphate <=> Indoleglycerol phosphate. 1-(2-Carboxyphenylamino)-1-deoxy-D-ribulose 5-phosphate <=> Indoleglycerol phosphate + CO2 + H2O (R03508, EC 4.1.1.48). Catalysed by indole-3-glycerol phosphate synthase: trpC (BSn5_01805).
Step 5: Indoleglycerol phosphate <=> L-Tryptophan. L-Serine + Indoleglycerol phosphate <=> L-Tryptophan + D-Glyceraldehyde 3-phosphate + H2O (R02722, EC 4.2.1.20). Catalysed by tryptophan synthase alpha chain: trpA (BSn5_01790); tryptophan synthase beta chain: BSn5_01795.

[Ornithine-ammonia cycle (module M00978, partly present)]
Step 1: Ammonia <=> L-Glutamine. ATP + L-Glutamate + Ammonia <=> ADP + Orthophosphate + L-Glutamine (R00253, EC 6.3.1.2). Catalysed by glutamine synthetase: BSn5_20860.
Step 2: L-Glutamine <=> Carbamoyl phosphate. 2 ATP + L-Glutamine + HCO3- + H2O <=> 2 ADP + Orthophosphate + L-Glutamate + Carbamoyl phosphate (R00575, EC 6.3.5.5). Catalysed by carbamoyl-phosphate synthase large subunit: carB (BSn5_17530), carB (BSn5_19865); carbamoyl-phosphate synthase small subunit: BSn5_17525, BSn5_19860.
Step 3: Carbamoyl phosphate <=> L-Citrulline. Carbamoyl phosphate + L-Ornithine <=> Orthophosphate + L-Citrulline (R01398, EC 2.1.3.3). Catalysed by ornithine carbamoyltransferase: BSn5_17535.
Step 4: L-Citrulline <=> N-(L-Arginino)succinate. ATP + L-Citrulline + L-Aspartate <=> AMP + Diphosphate + N-(L-Arginino)succinate (R01954, EC 6.3.4.5). Catalysed by argininosuccinate synthase: BSn5_05565.
Step 5: N-(L-Arginino)succinate <=> L-Arginine. N-(L-Arginino)succinate <=> Fumarate + L-Arginine (R01086, EC 4.3.2.1). Catalysed by argininosuccinate lyase: BSn5_05560.
Step 6: L-Arginine <=> CO2 + Ammonia. Reaction R13308.

[Glyoxylate cycle (module M00012, partly present)]
Step 1: Acetyl-CoA + Oxaloacetate <=> Citrate. Citrate + CoA <=> Acetyl-CoA + H2O + Oxaloacetate (R00351, EC 2.3.3.1). Catalysed by citrate synthase: BSn5_02605, BSn5_05400, BSn5_16600.
Step 2: Citrate <=> cis-Aconitate. Citrate <=> cis-Aconitate + H2O (R01325, EC 4.2.1.3). Catalysed by aconitate hydratase: BSn5_00330.
Step 3: cis-Aconitate <=> Isocitrate. Isocitrate <=> cis-Aconitate + H2O (R01900, EC 4.2.1.3). Catalysed by aconitate hydratase: BSn5_00330.
Step 4: Isocitrate <=> Glyoxylate. Reaction R00479.
Step 5: Acetyl-CoA + Glyoxylate => (S)-Malate. Reaction R00472 or R00473 then R10612.
Step 6: (S)-Malate <=> Oxaloacetate. (S)-Malate + NAD+ <=> Oxaloacetate + NADH + H+ (R00342, EC 1.1.1.37). Catalysed by malate dehydrogenase: BSn5_05390.

[Phenylalanine biosynthesis, chorismate => phenylpyruvate => phenylalanine (module M00024, partly present)]
Step 1: Chorismate <=> Prephenate (R01715, EC 5.4.99.5). Catalysed by chorismate mutase: BSn5_01820; chorismate mutase: BSn5_04765; 3-deoxy-7-phosphoheptulonate synthase / chorismate mutase: BSn5_05730.
Step 2: Prephenate <=> Phenylpyruvate. Prephenate <=> Phenylpyruvate + H2O + CO2 (R01373, EC 4.2.1.51). Catalysed by prephenate dehydratase: BSn5_04760.
Step 3: Phenylpyruvate <=> L-Phenylalanine. L-Phenylalanine + 2-Oxoglutarate <=> Phenylpyruvate + L-Glutamate (R00694, EC 2.6.1.1, 2.6.1.9). Catalysed by aspartate aminotransferase: BSn5_01660; histidinol-phosphate aminotransferase: BSn5_01785; aspartate aminotransferase: BSn5_16665.

[Trehalose biosynthesis, D-glucose-1P => trehalose (module M00565, partly present)]
Step 1: D-Glucose 1-phosphate <=> ADP-glucose. ATP + D-Glucose 1-phosphate <=> Diphosphate + ADP-glucose (R00948, EC 2.7.7.27). Catalysed by glucose-1-phosphate adenylyltransferase: BSn5_06330, glgC (BSn5_06335).
Step 2: ADP-glucose <=> Amylose. ADP-glucose + Amylose <=> ADP + Amylose (R02421, EC 2.4.1.21). Catalysed by starch synthase: glgA (BSn5_06325).
Step 3: Amylose <=> Starch (R02110, EC 2.4.1.18). Catalysed by 1,4-alpha-glucan branching enzyme: BSn5_06340.
Step 4: Starch <=> Maltodextrin. Reaction R11261.
Step 5: Maltodextrin <=> 1-alpha-D-[(1->4)-alpha-D-Glucosyl](n-1)-alpha-D-glucopyranoside. Reaction R01824.
Step 6: 1-alpha-D-[(1->4)-alpha-D-Glucosyl](n-1)-alpha-D-glucopyranoside <=> alpha,alpha-Trehalose. Reaction R11256.

[Further reactions]
- 3-Oxo-OPC8-CoA <=> OPC6-CoA. OPC6-CoA + Acetyl-CoA <=> CoA + 3-Oxo-OPC8-CoA (R07891, EC 2.3.1.16). Catalysed by acetyl-CoA acyltransferase: BSn5_07315.
- 3-Oxo-OPC6-CoA <=> OPC4-CoA. OPC4-CoA + Acetyl-CoA <=> CoA + 3-Oxo-OPC6-CoA (R07895, EC 2.3.1.16). Catalysed by acetyl-CoA acyltransferase: BSn5_07315.
- 3-Oxo-OPC4-CoA <=> (+)-7-Isojasmonic acid CoA. (+)-7-Isojasmonic acid CoA + Acetyl-CoA <=> CoA + 3-Oxo-OPC4-CoA (R07899, EC 2.3.1.16). Catalysed by acetyl-CoA acyltransferase: BSn5_07315.
- Geranylgeranyl diphosphate <=> Prephytoene diphosphate. 2 Geranylgeranyl diphosphate <=> Diphosphate + Prephytoene diphosphate (R02065, EC 2.5.1.32). Catalysed by 15-cis-phytoene synthase: BSn5_17295.
- Prephytoene diphosphate <=> 15-cis-Phytoene. Prephytoene diphosphate <=> Diphosphate + 15-cis-Phytoene (R04218, EC 2.5.1.32). Catalysed by 15-cis-phytoene synthase: BSn5_17295.
- Acetyl-CoA <=> Acetoacetyl-CoA. 2 Acetyl-CoA <=> CoA + Acetoacetyl-CoA (R00238, EC 2.3.1.16, 2.3.1.9). Catalysed by acetyl-CoA C-acetyltransferase: BSn5_02620, BSn5_17060; acetyl-CoA acyltransferase: BSn5_07315.
- trans-Anhydromevalonate 5-phosphate <=> Isopentenyl phosphate. trans-Anhydromevalonate 5-phosphate <=> Isopentenyl phosphate + CO2 (R12895, EC 4.1.1.126). Catalysed by flavin prenyltransferase: BSn5_13410.
- Glycolate + Oxygen <=> Glyoxylate + Hydrogen peroxide (R00475, EC 1.1.3.15). Catalysed by glycolate dehydrogenase FAD-linked subunit: BSn5_05170; glycolate dehydrogenase iron-sulfur subunit: BSn5_05175.
- Hydrogen peroxide <=> Oxygen. 2 Hydrogen peroxide <=> Oxygen + 2 H2O (R00009, EC 1.11.1.6). Catalysed by catalase: BSn5_10335, BSn5_10550, BSn5_16285.
- Glycine <=> L-Serine. 5,10-Methylenetetrahydrofolate + Glycine + H2O <=> Tetrahydrofolate + L-Serine (R00945, EC 2.1.2.1). Catalysed by glycine hydroxymethyltransferase: glyA (BSn5_09400).
- Hydroxypyruvate <=> D-Glycerate. D-Glycerate + NAD+ <=> Hydroxypyruvate + NADH + H+ (R01388, EC 1.1.1.81). Catalysed by glyoxylate/hydroxypyruvate/2-ketogluconate reductase: BSn5_08270.
- Hydroxypyruvate <=> D-Glycerate. D-Glycerate + NADP+ <=> Hydroxypyruvate + NADPH + H+ (R01392, EC 1.1.1.79, 1.1.1.81). Catalysed by glyoxylate/hydroxypyruvate/2-ketogluconate reductase: BSn5_08270.
- Glycine <=> Ammonia. Glycine + Tetrahydrofolate + NAD+ <=> 5,10-Methylenetetrahydrofolate + Ammonia + CO2 + NADH + H+ (R01221, EC 1.4.1.27). Catalysed by glycine cleavage system P protein (glycine dehydrogenase) subunit 1: BSn5_02830; glycine cleavage system P protein (glycine dehydrogenase) subunit 2: BSn5_02825; dihydrolipoyl dehydrogenase: BSn5_02565, acoL (BSn5_15950), BSn5_19380; glycine cleavage system T protein (aminomethyltransferase): gcvT (BSn5_02835); glycine cleavage system H protein: BSn5_07300.
- 4-Hydroxy-3-polyprenylbenzoate <=> 2-Polyprenylphenol. 2-Polyprenylphenol + CO2 <=> 4-Hydroxy-3-polyprenylbenzoate (R04985, EC 4.1.1.98). Catalysed by flavin prenyltransferase: BSn5_13410.
- 2-Methoxy-6-all-trans-polyprenyl-1,4-benzoquinol <=> 5-Methoxy-2-methyl-3-(all-trans-polyprenyl)benzene-1,4-diol. S-Adenosyl-L-methionine + 2-Methoxy-6-all-trans-polyprenyl-1,4-benzoquinol <=> S-Adenosyl-L-homocysteine + 5-Methoxy-2-methyl-3-(all-trans-polyprenyl)benzene-1,4-diol (R09737, EC 2.1.1.201). Catalysed by demethylmenaquinone methyltransferase / 2-methoxy-6-polyprenyl-1,4-benzoquinol methylase: ubiE.
- D-Fructose 6-phosphate <=> D-Mannose 6-phosphate. D-Mannose 6-phosphate <=> D-Fructose 6-phosphate (R00772, EC 5.3.1.8). Catalysed by mannose-6-phosphate isomerase: putative phosphohexomutase (BSn5_08815), phosphohexomutase (BSn5_14470), BSn5_17960.
- Anthraniloyl-CoA <=> 2-Methylquinolin-4-ol. Anthraniloyl-CoA + 2 Malonyl-CoA <=> 2-Methylquinolin-4-ol + 3 CO2 + 3 CoA (R12049, EC 2.3.1.-). Catalysed by acyl carrier protein: acpP (BSn5_20070).
- Indoleglycerol phosphate <=> Indole. Indoleglycerol phosphate <=> Indole + D-Glyceraldehyde 3-phosphate (R02340, EC 4.2.1.20). Catalysed by tryptophan synthase alpha chain: trpA; tryptophan synthase beta chain: BSn5_01795.
- L-Methionine <=> S-Adenosyl-L-methionine. Orthophosphate + Diphosphate + S-Adenosyl-L-methionine <=> ATP + L-Methionine + H2O (R00177, EC 2.5.1.6). Catalysed by S-adenosylmethionine synthetase: BSn5_06120.
- L-4-Hydroxyphenylglycine + L-Arginine + L-Serine <=> Nocardicin G. 5 ATP + 3 L-4-Hydroxyphenylglycine + L-Arginine + L-Serine + H2O <=> 5 AMP + 5 Diphosphate + Nocardicin G + L-4-Hydroxyphenylglycyl-L-arginine (R10880). Catalysed by MbtH protein: BSn5_06865.
- Fe-coproporphyrin III <=> Heme. Fe-coproporphyrin III + 2 Hydrogen peroxide <=> Heme + 2 CO2 + 4 H2O (R11522, EC 1.3.98.5). Catalysed by hydrogen peroxide-dependent heme synthase: BSn5_09825.
- L-Arogenate <=> L-Phenylalanine. L-Arogenate <=> L-Phenylalanine + H2O + CO2 (R00691, EC 4.2.1.51). Catalysed by prephenate dehydratase: BSn5_04760.
- trans,trans-Farnesyl diphosphate <=> di-trans,poly-cis-Undecaprenyl diphosphate. trans,trans-Farnesyl diphosphate + 8 Isopentenyl diphosphate <=> di-trans,poly-cis-Undecaprenyl diphosphate + 8 Diphosphate (R06447, EC 2.5.1.31). Catalysed by undecaprenyl diphosphate synthase: BSn5_20380.
- trans,trans-Farnesyl diphosphate <=> all-trans-Heptaprenyl diphosphate. trans,trans-Farnesyl diphosphate + 4 Isopentenyl diphosphate <=> all-trans-Heptaprenyl diphosphate + 4 Diphosphate (R09247, EC 2.5.1.30). Catalysed by heptaprenyl diphosphate synthase component 1: BSn5_01860; heptaprenyl diphosphate synthase component 2: BSn5_01850.
- Acyl-carrier protein + Malonyl-CoA <=> Malonyl-[acyl-carrier protein]. Malonyl-CoA + Acyl-carrier protein <=> CoA + Malonyl-[acyl-carrier protein] (R01626, EC 2.3.1.39). Catalysed by [acyl-carrier-protein] S-malonyltransferase: BSn5_20060.
- Acetyl-CoA <=> Malonyl-CoA. ATP + Acetyl-CoA + HCO3- <=> ADP + Orthophosphate + Malonyl-CoA (R00742, EC 6.4.1.2). Catalysed by acetyl-CoA carboxylase, biotin carboxylase subunit: BSn5_00475, BSn5_02720; acetyl-CoA carboxylase carboxyl transferase subunit alpha: BSn5_05430; acetyl-CoA carboxylase carboxyl transferase subunit beta: BSn5_05435.
- Acetaldehyde <=> Acetate. Acetaldehyde + NAD+ + H2O <=> Acetate + NADH + H+ (R00710, EC 1.2.1.3). Catalysed by aldehyde dehydrogenase (NAD+): BSn5_01000, BSn5_09980, BSn5_10435, BSn5_10960.
- Acetate <=> Acetyl-CoA. ATP + Acetate + CoA <=> AMP + Diphosphate + Acetyl-CoA (R00235, EC 6.2.1.1). Catalysed by acetyl-CoA synthetase: BSn5_05625, BSn5_05695.
- Propanoyl-CoA + Acetyl-CoA <=> 2-Methylacetoacetyl-CoA. Propanoyl-CoA + Acetyl-CoA <=> CoA + 2-Methylacetoacetyl-CoA (R00927, EC 2.3.1.16). Catalysed by acetyl-CoA acyltransferase: BSn5_07315.
- Malonyl-CoA <=> Dodecanoyl-[acyl-carrier protein]. Malonyl-CoA + Acetyl-CoA <=> Dodecanoyl-[acyl-carrier protein] (R11671). Catalysed by 3-oxoacyl-[acyl-carrier protein] reductase: BSn5_04075, fabG (BSn5_05550), BSn5_07360, BSn5_07715, BSn5_17940, BSn5_20065, fabG (BSn5_20545); enoyl-[acyl-carrier protein] reductase I: BSn5_17775; [acyl-carrier-protein] S-malonyltransferase: BSn5_20060.
- L-Aspartate <=> Oxaloacetate. L-Aspartate + 2-Oxoglutarate <=> Oxaloacetate + L-Glutamate (R00355, EC 2.6.1.1). Catalysed by aspartate aminotransferase: BSn5_01660; aspartate aminotransferase: BSn5_16665.
- Oxaloacetate <=> Phosphoenolpyruvate. ATP + Oxaloacetate <=> ADP + Phosphoenolpyruvate + CO2 (R00341, EC 4.1.1.49). Catalysed by phosphoenolpyruvate carboxykinase (ATP): BSn5_06125.
- Glycerone phosphate <=> sn-Glycerol 1-phosphate. sn-Glycerol 1-phosphate + NAD+ <=> Glycerone phosphate + NADH + H+ (R05679, EC 1.1.1.261). Catalysed by glycerol-1-phosphate dehydrogenase [NAD(P)+]: BSn5_05210.
- Heptaprenylglycerol <=> Diacetylheptaprenylglycerol. Heptaprenylglycerol + 2 Acetyl-CoA <=> Diacetylheptaprenylglycerol + 2 CoA (R12701, EC 2.3.1.-). Catalysed by heptaprenylglycerol acetyltransferase: BSn5_08415.
- Glycerone phosphate <=> sn-Glycerol 1-phosphate. sn-Glycerol 1-phosphate + NADP+ <=> Glycerone phosphate + NADPH + H+ (R05680, EC 1.1.1.261). Catalysed by glycerol-1-phosphate dehydrogenase [NAD(P)+]: BSn5_05210.
- Pyruvate <=> Phosphoenolpyruvate. ATP + Pyruvate <=> ADP + Phosphoenolpyruvate (R00200, EC 2.7.1.40). Catalysed by pyruvate kinase: BSn5_05420.
- Pyruvate <=> Acetyl-CoA. Pyruvate + CoA + NAD+ <=> Acetyl-CoA + CO2 + NADH + H+ (R00209, EC 1.2.1.104). Catalysed by pyruvate dehydrogenase E1 component subunit alpha: BSn5_19365; pyruvate dehydrogenase E1 component subunit beta: BSn5_19370; dihydrolipoyl dehydrogenase: BSn5_02565, acoL, BSn5_19380; pyruvate dehydrogenase E2 component (dihydrolipoyllysine-residue acetyltransferase): BSn5_15945, BSn5_19375.
- 4-Coumarate <=> 4-Hydroxystyrene. 4-Coumarate <=> 4-Hydroxystyrene + CO2 (R02952, EC 4.1.1.102). Catalysed by flavin prenyltransferase: BSn5_13410.
- Dopamine <=> 3,4-Dihydroxyphenylacetaldehyde. Dopamine + H2O + Oxygen <=> 3,4-Dihydroxyphenylacetaldehyde + Ammonia + Hydrogen peroxide (R04300, EC 1.4.3.4). Catalysed by monoamine oxidase: BSn5_00840.
- L-Tyrosine <=> 3-(4-Hydroxyphenyl)pyruvate. L-Tyrosine + 2-Oxoglutarate <=> 3-(4-Hydroxyphenyl)pyruvate + L-Glutamate (R00734, EC 2.6.1.1, 2.6.1.9). Catalysed by aspartate aminotransferase: BSn5_01660; histidinol-phosphate aminotransferase: BSn5_01785; aspartate aminotransferase: BSn5_16665.
- Dimethylallyl diphosphate <=> tRNA containing 6-isopentenyladenosine. Dimethylallyl diphosphate + tRNA adenine <=> Diphosphate + tRNA containing 6-isopentenyladenosine (R01122, EC 2.5.1.75). Catalysed by tRNA dimethylallyltransferase: miaA (BSn5_20790).
- Dimethylallyl diphosphate <=> 1-Hydroxy-2-methyl-2-butenyl 4-diphosphate. Dimethylallyl diphosphate + 2 Oxidized ferredoxin + H2O <=> 1-Hydroxy-2-methyl-2-butenyl 4-diphosphate + 2 Reduced ferredoxin + 2 H+ (R08210, EC 1.17.7.4). Catalysed by 4-hydroxy-3-methylbut-2-en-1-yl diphosphate reductase: ispH.
- Menaquinone <=> Menaquinol. Menaquinone + H+ + NADH <=> Menaquinol + NAD+ (R02964, EC 1.6.5.2). Catalysed by NAD(P)H dehydrogenase (quinone): BSn5_16400.
- Isochorismate <=> (2S,3S)-2,3-Dihydro-2,3-dihydroxybenzoate. Isochorismate + H2O <=> (2S,3S)-2,3-Dihydro-2,3-dihydroxybenzoate + Pyruvate (R03037, EC 3.3.2.1). Catalysed by bifunctional isochorismate lyase / aryl carrier protein: BSn5_06875.
- (2S,3S)-2,3-Dihydro-2,3-dihydroxybenzoate <=> 2,3-Dihydroxybenzoate. (2S,3S)-2,3-Dihydro-2,3-dihydroxybenzoate + NAD+ <=> 2,3-Dihydroxybenzoate + NADH + H+ (R01505, EC 1.3.1.28). Catalysed by 2,3-dihydro-2,3-dihydroxybenzoate dehydrogenase: BSn5_06890.
- 2,3-Dihydroxybenzoate <=> Enterochelin. 6 ATP + 3 2,3-Dihydroxybenzoate + 3 L-Serine <=> Enterochelin + 6 AMP + 6 Diphosphate (R07644, EC 6.3.2.14). Catalysed by bifunctional isochorismate lyase / aryl carrier protein: BSn5_06875; 2,3-dihydroxybenzoate---[aryl-carrier protein] ligase: BSn5_06880.
- Phylloquinol <=> Phylloquinone. Phylloquinone + NADH + H+ <=> Phylloquinol + NAD+ (R03816, EC 1.6.5.2). Catalysed by NAD(P)H dehydrogenase (quinone): BSn5_16400.
- (S)-2-Acetolactate <=> (R)-Acetoin. (S)-2-Acetolactate <=> (R)-Acetoin + CO2 (R02948, EC 4.1.1.5). Catalysed by acetolactate decarboxylase: BSn5_08920.
- Diacetyl <=> (S)-Acetoin. Diacetyl + NADH + H+ <=> (S)-Acetoin + NAD+ (R09078, EC 1.1.1.304). Catalysed by meso-butanediol dehydrogenase / (S,S)-butanediol dehydrogenase / diacetyl reductase: BSn5_10950.
- L-Valine <=> 3-Methyl-2-oxobutanoic acid. L-Valine + H2O + NAD+ <=> 3-Methyl-2-oxobutanoic acid + Ammonia + NADH + H+ (R01434, EC 1.4.1.9). Catalysed by leucine dehydrogenase: BSn5_02575.
- L-Isoleucine <=> (S)-3-Methyl-2-oxopentanoic acid. L-Isoleucine + NAD+ + H2O <=> (S)-3-Methyl-2-oxopentanoic acid + Ammonia + NADH + H+ (R02196, EC 1.4.1.9). Catalysed by leucine dehydrogenase: BSn5_02575.
- 2-Oxoglutarate <=> Succinyl-CoA. 2-Oxoglutarate + CoA + NAD+ <=> Succinyl-CoA + CO2 + NADH + H+ (R08549, EC 1.2.1.105). Catalysed by 2-oxoglutarate dehydrogenase E1 component: sucA (BSn5_01030); dihydrolipoyl dehydrogenase: BSn5_02565, acoL, BSn5_19380; 2-oxoglutarate dehydrogenase E2 component (dihydrolipoamide succinyltransferase): BSn5_01025.
- L-Glutamate <=> 2-Oxoglutarate. 2 L-Glutamate + NADP+ <=> L-Glutamine + 2-Oxoglutarate + NADPH + H+ (R00114, EC 1.4.1.13). Catalysed by glutamate synthase (NADPH) large chain: BSn5_00585; glutamate synthase (NADPH) small chain: gltD (BSn5_00580).
- L-Glutamate <=> L-Glutamyl 5-phosphate. ATP + L-Glutamate <=> ADP + L-Glutamyl 5-phosphate (R00239, EC 2.7.2.11). Catalysed by glutamate 5-kinase: BSn5_00595, BSn5_18585.
- L-Glutamate <=> N-Acetyl-L-glutamate. Acetyl-CoA + L-Glutamate <=> CoA + N-Acetyl-L-glutamate (R00259, EC 2.3.1.1). Catalysed by glutamate N-acetyltransferase / amino-acid N-acetyltransferase: argJ (BSn5_17510); N-acetylglutamate synthase: BSn5_00860.
- N-Acetyl-L-glutamate <=> N-Acetyl-L-glutamate 5-phosphate. ATP + N-Acetyl-L-glutamate <=> ADP + N-Acetyl-L-glutamate 5-phosphate (R02649, EC 2.7.2.8). Catalysed by acetylglutamate kinase: BSn5_17515.
- Uroporphyrinogen I <=> Coproporphyrinogen I. Uroporphyrinogen I <=> Coproporphyrinogen I + 4 CO2 (R04972, EC 4.1.1.37). Catalysed by uroporphyrinogen decarboxylase: hemE.
- Coproporphyrinogen III <=> Coproporphyrin III. Coproporphyrinogen III + 3 Oxygen <=> Coproporphyrin III + 3 Hydrogen peroxide (R04178, EC 1.3.3.15). Catalysed by protoporphyrinogen/coproporphyrinogen III oxidase: BSn5_16945.
- Heme <=> Heme O. Heme + H2O + trans,trans-Farnesyl diphosphate <=> Heme O + Diphosphate (R07411, EC 2.5.1.141). Catalysed by heme o synthase: BSn5_18000, BSn5_19530.
- Heme O <=> Heme A. Heme O + H2O + 2 Acceptor <=> Heme A + 2 Reduced acceptor (R07412, EC 1.17.99.9). Catalysed by heme a synthase: BSn5_19525.
- Heme <=> 5-Oxo-delta-bilirubin. Heme + 5 Reduced acceptor + 4 Oxygen <=> 5-Oxo-delta-bilirubin + Fe2+ + Formaldehyde + 5 Acceptor + 4 H2O (R10468, EC 1.14.99.48). Catalysed by heme oxygenase (staphylobilin-producing): BSn5_15480.
- 3-Phospho-D-glycerate <=> 3-Phospho-D-glyceroyl phosphate. ATP + 3-Phospho-D-glycerate <=> ADP + 3-Phospho-D-glyceroyl phosphate (R01512, EC 2.7.2.3). Catalysed by phosphoglycerate kinase: pgk (BSn5_07895).
- 3-Phospho-D-glycerate <=> 3-Phosphonooxypyruvate. 3-Phospho-D-glycerate + NAD+ <=> 3-Phosphonooxypyruvate + NADH + H+ (R01513, EC 1.1.1.95). Catalysed by D-3-phosphoglycerate dehydrogenase / 2-oxoglutarate reductase: BSn5_00640, BSn5_02025.
- L-Serine <=> Pyruvate. L-Serine <=> Pyruvate + Ammonia (R00220, EC 4.3.1.17, 4.3.1.19). Catalysed by L-serine dehydratase: BSn5_20035, BSn5_20040; threonine dehydratase: BSn5_01345.
- L-Serine <=> O-Phospho-L-serine. O-Phospho-L-serine + H2O <=> L-Serine + Orthophosphate (R00582, EC 3.1.3.3). Catalysed by phosphoserine phosphatase: BSn5_05300.
- O-Phospho-L-serine <=> 3-Phosphonooxypyruvate. O-Phospho-L-serine + 2-Oxoglutarate <=> 3-Phosphonooxypyruvate + L-Glutamate (R04173, EC 2.6.1.52). Catalysed by phosphoserine aminotransferase: BSn5_16885.
- L-Cystathionine <=> L-Cysteine. L-Cystathionine + H2O <=> L-Cysteine + Ammonia + 2-Oxobutanoate (R01001, EC 4.4.1.1). Catalysed by cystathionine gamma-lyase / homocysteine desulfhydrase: BSn5_04410.
- L-Cystathionine <=> L-Homocysteine. L-Cystathionine + H2O <=> L-Homocysteine + Ammonia + Pyruvate (R01286, EC 4.4.1.13). Catalysed by cysteine-S-conjugate beta-lyase: BSn5_17865; cysteine-S-conjugate beta-lyase: BSn5_06610.
- L-Homocysteine <=> L-Methionine. 5-Methyltetrahydrofolate + L-Homocysteine <=> Tetrahydrofolate + L-Methionine (R00946, EC 2.1.1.13). Catalysed by methionine synthase / methylenetetrahydrofolate reductase (NADH): BSn5_17400.
- 2-(2'-Methylthio)ethylmalic acid <=> 3-(2'-Methylthio)ethylmalic acid (R08620, EC 4.2.1.170). Catalysed by 3-isopropylmalate/(R)-2-methylmalate dehydratase large subunit: BSn5_04950.
- 2-Oxo-5-methylthiopentanoic acid <=> Homomethionine. 2-Oxo-5-methylthiopentanoic acid + L-Amino acid <=> Homomethionine + 2-Oxo acid (R08622, EC 2.6.1.-). Catalysed by branched-chain amino acid aminotransferase: BSn5_10295, BSn5_12765.
- L-Homocysteine <=> L-Methionine. 5-Methyltetrahydropteroyltri-L-glutamate + L-Homocysteine <=> Tetrahydropteroyltri-L-glutamate + L-Methionine (R04405, EC 2.1.1.14). Catalysed by 5-methyltetrahydropteroyltriglutamate--homocysteine methyltransferase: BSn5_18620.
- L-Homocysteine <=> L-Methionine. S-Methyl-L-methionine + L-Homocysteine <=> 2 L-Methionine (R11063, EC 2.1.1.10). Catalysed by homocysteine S-methyltransferase: mmuM (BSn5_12775).
- D-Glycerate <=> 2-Phospho-D-glycerate. D-Glycerate + ATP <=> 2-Phospho-D-glycerate + ADP (R08572, EC 2.7.1.165). Catalysed by glycerate 2-kinase: BSn5_11030.
- 2-Phospho-D-glycerate <=> Phosphoenolpyruvate. 2-Phospho-D-glycerate <=> Phosphoenolpyruvate + H2O (R00658, EC 4.2.1.11). Catalysed by enolase 1/2/3: eno (BSn5_07880).
- 2-Phospho-D-glycerate <=> 3-Phospho-D-glycerate (R01518, EC 5.4.2.12). Catalysed by 2,3-bisphosphoglycerate-independent phosphoglycerate mutase: BSn5_07885.
- Ammonia <=> L-Glutamine. L-Glutamine + H2O <=> L-Glutamate + Ammonia (R00256, EC 3.5.1.2, 6.3.5.5). Catalysed by glutaminase: BSn5_12785, BSn5_19500; carbamoyl-phosphate synthase large subunit: carB; carbamoyl-phosphate synthase small subunit: BSn5_17525, BSn5_19860; phosphoribosylformylglycinamidine synthase subunit PurQ / glutaminase: BSn5_15130.
- L-Proline <=> (S)-1-Pyrroline-5-carboxylate. L-Proline + NAD+ <=> (S)-1-Pyrroline-5-carboxylate + NADH + H+ (R01248, EC 1.5.1.2). Catalysed by pyrroline-5-carboxylate reductase: BSn5_00600, BSn5_02420, BSn5_18480.
- L-Proline <=> (S)-1-Pyrroline-5-carboxylate. L-Proline + NADP+ <=> (S)-1-Pyrroline-5-carboxylate + NADPH + H+ (R01251, EC 1.5.1.2). Catalysed by pyrroline-5-carboxylate reductase: BSn5_00600, BSn5_02420, BSn5_18480.
- L-Proline <=> (S)-1-Pyrroline-5-carboxylate. L-Proline + Quinone <=> (S)-1-Pyrroline-5-carboxylate + Hydroquinone (R01253, EC 1.5.5.2). Catalysed by proline dehydrogenase: BSn5_07330, BSn5_13180.
- ATP + Glycerol <=> ADP + sn-Glycerol 3-phosphate (R00847, EC 2.7.1.30). Catalysed by glycerol kinase: glpK (BSn5_16525).
- Links D-Glyceraldehyde and D-Glycerate. D-Glyceraldehyde + NAD+ + H2O <=> D-Glycerate + NADH + H+ (R01752, EC 1.2.1.3). Catalysed by aldehyde dehydrogenase (NAD+): BSn5_01000, BSn5_09980, BSn5_10435, BSn5_10960.
- Links Triacylglycerol and 1,2-Diacyl-sn-glycerol. Triacylglycerol + H2O <=> 1,2-Diacyl-sn-glycerol + Fatty acid (R02250, EC 3.1.1.3). Catalysed by triacylglycerol lipase: BSn5_12930, BSn5_16055.
- CDP-diacylglycerol <=> Phosphatidylserine. CDP-diacylglycerol + L-Serine <=> CMP + Phosphatidylserine (R01800, EC 2.7.8.8). Catalysed by CDP-diacylglycerol---serine O-phosphatidyltransferase: BSn5_12710.
- Phosphatidylserine <=> Phosphatidylethanolamine. Phosphatidylserine <=> Phosphatidylethanolamine + CO2 (R02055, EC 4.1.1.65). Catalysed by phosphatidylserine decarboxylase: BSn5_12720.
- Phosphatidate <=> CDP-diacylglycerol. CTP + Phosphatidate <=> Diphosphate + CDP-diacylglycerol (R01799, EC 2.7.7.41). Catalysed by phosphatidate cytidylyltransferase: BSn5_20385.
- Phosphatidate <=> 1-Acyl-sn-glycerol 3-phosphate. Phosphatidate + CoA <=> 1-Acyl-sn-glycerol 3-phosphate + Acyl-CoA (R02241, EC 2.3.1.51). Catalysed by 1-acyl-sn-glycerol-3-phosphate acyltransferase: BSn5_16650.
- 1,2-Diacyl-sn-glycerol <=> Phosphatidate. ATP + 1,2-Diacyl-sn-glycerol <=> ADP + Phosphatidate (R02240, EC 2.7.1.107). Catalysed by diacylglycerol kinase (ATP): BSn5_15265.
